Gut microbiome atlas model msp_1040c: Histidine metabolism
Organism: Colibacter massiliensis (metagenomic species pangenome msp_1040c)
11 reactions.
The model file names no subsystems; reactions are grouped by the subsystem or pathway that their identifiers have in BiGG, VMH, KEGG or MetaCyc, so a group may be only a fragment of its pathway.

reaction | equation | compartment | EC | gene rule | PMID
rxn00789: 1-(5-Phospho-D-ribosyl)-ATP:pyrophosphate phosphoribosyl-transferase | ATP + PRPP → PPi + Phosphoribosyl-ATP | cytosol | 2.4.2.17 | - | -
rxn02834: Phosphoribosyl-ATP pyrophosphohydrolase | H2O + Phosphoribosyl-ATP → PPi + Phosphoribosyl-AMP | cytosol | 3.6.1.31 | - | -
rxn02835: 1-(5-phospho-D-ribosyl)-AMP 1,6-hydrolase | H2O + Phosphoribosyl-AMP ⇌ phosphoribosylformiminoaicar-phosphate | cytosol | 3.5.4.19 | - | -
rxn03175: N-(5'-Phospho-D-ribosylformimino)-5-amino-1- | phosphoribosylformiminoaicar-phosphate ⇌ phosphoribulosylformimino-AICAR-phosphate | cytosol | 5.3.1.16 | - | -
rxn03135: Imidazole-glycerol-3-phosphate synthase | L-Glutamine + phosphoribulosylformimino-AICAR-phosphate → L-Glutamate + H+ + D-erythro-imidazol-glycerol-phosphate + AICAR | cytosol | 2.4.2.-, 4.1.3.-, 4.3.2.10 | - | -
rxn01641: 5-Formiminotetrahydrofolate:L-glutamate N-formiminotransferase | L-Glutamate + 5-Formiminotetrahydrofolate ⇌ Tetrahydrofolate + N-Formimino-L-glutamate | cytosol | 2.1.2.5 | - | -
rxn02320: 5-Amino-2-oxopentanoate:2-oxoglutarate aminotransferase | 2-Oxoglutarate + L-histidinol-phosphate ⇌ L-Glutamate + imidazole acetol-phosphate | cytosol | 2.6.1.9 | - | -
rxn02473: D-erythro-1-(Imidazol-4-yl)glycerol 3-phosphate hydro-lyase | D-erythro-imidazol-glycerol-phosphate → H2O + imidazole acetol-phosphate | cytosol | 4.2.1.19 | - | -
rxn01642: 4-imidazolone-5-propanoate amidohydrolase | H2O + 4-Imidazolone-5-propanoate → N-Formimino-L-glutamate | cytosol | 3.5.2.7 | - | -
rxn02160: L-Histidinol-phosphate phosphohydrolase | H2O + L-histidinol-phosphate → Phosphate + H+ + L-Histidinol | cytosol | 3.1.3.15 | - | -
rxn02853: Imidazole acetaldehyde:NAD+ oxidoreductase | H2O + NAD + Imidazole acetaldehyde → NADH + 2 H+ + 4-Imidazoleacetate | cytosol | 1.2.1.3 | - | -